AGORA2 Staphylococcus aureus subsp aureus 21259: Starch and sucrose metabolism
Organism: Staphylococcus aureus subsp aureus 21259
5 reactions and 3 genes.

1. beta-fructofuranosidase, EC 3.2.1.26
   H2O + Sucrose 6-phosphate -> D-Fructose + D-Glucose 6-phosphate  (cytosol)
   MetaNetX MNXR82862

2. Alpha-Glucosidase, EC 3.2.1.20
   H2O + Maltose -> 2 D-glucose  (cytosol)
   Genes: SA21259_RS05070
   KEGG R00028; MetaNetX MNXR101350

3. maltose-6-phosphate hydrolase, EC 3.2.1.122
   H2O + Maltose 6-phosphate -> D-Glucose 6-phosphate + D-glucose  (cytosol)
   MetaNetX MNXR93691

4. maltose O-acetyltransferase, EC 2.3.1.79
   Acetyl-CoA + Maltose <-> Acetyl-maltose + CoA  (cytosol)
   Genes: SA21259_RS11190
   MetaNetX MNXR3392

5. trehalose-6-phosphate hydrolase, EC 3.2.1.93
   H2O + alpha,alpha-Trehalose 6-phosphate -> D-Glucose 6-phosphate + D-glucose  (cytosol)
   Genes: SA21259_RS08240
   MetaNetX MNXR93690